R GROUP SYNTHESIS in an organism or community that the file does not name
Subsystem of reduced_model_S5 (LewisLabUCSD/iCHO3K), a genome-scale metabolic model of an organism or community that the file does not name. It holds 3 reactions.

1. R group artificial flux (ARTFR13)
   tetradecanoyl-coa (n-c14:0coa) [cytosol] → 0.125 coenzyme a [mitochondrion] + 0.875 R group 1 Coenzyme A [cytosol]

2. R group artificial flux (ARTFR206)
   0.25 coenzyme a [mitochondrion] + 2 proton [mitochondrion] + 2 nicotinamide adenine dinucleotide phosphate - reduced [mitochondrion] + 2 flavin adenine dinucleotide reduced [mitochondrion] + c20:4-coa [cytosol] → 2 nicotinamide adenine dinucleotide phosphate [mitochondrion] + 2 flavin adenine dinucleotide oxidized [mitochondrion] + 1.25 r group 2 coenzyme a [cytosol]

3. R group to palmitate conversion (ARTPLM3m)
   rtotal3coa c ⇌ palmitoyl-coa (n-c16:0coa)  (mitochondrion)